Pathway: Selenocompound metabolism - Ehrlichia chaffeensis Arkansas
KEGG pathway ech00450
Organism: Ehrlichia chaffeensis Arkansas (Prokaryotes > Bacteria > Alphaproteobacteria > Ehrlichia)
The steps and any description are KEGG's general ones. This genome's genes are matched to them by orthology.
Class: Metabolism > Metabolism of other amino acids

Reactions
L-Selenomethionine => Selenomethionyl-tRNA(Met). ATP + L-Selenomethionine + tRNA(Met) <=> AMP + Diphosphate + Selenomethionyl-tRNA(Met) (R04773, EC 6.1.1.10). Catalysed by methionyl-tRNA synthetase: metG (ECH_1000).
Selenite => Hydrogen selenide. Hydrogen selenide + 3 NADP+ + 3 H2O <=> Selenite + 3 NADPH + 5 H+ (R03596, EC 1.8.1.9). Catalysed by thioredoxin reductase (NADPH): ECH_0649, trxB (ECH_0735).
Methylselenic acid => Methaneselenol. 2 NADPH + 2 H+ + Methylselenic acid <=> 2 NADP+ + 2 H2O + Methaneselenol (R09372, EC 1.8.1.9). Catalysed by thioredoxin reductase (NADPH): ECH_0649, trxB.
